Pentose phosphate pathway in Fervidobacterium pennivorans DSM 9078
Subsystem of KBase model GCF_000235405.2, a genome-scale metabolic model of Fervidobacterium pennivorans DSM 9078. It holds 11 reactions and 15 genes.
The model file names no subsystems; reactions are grouped by the subsystem or pathway that their identifiers have in BiGG, VMH, KEGG or MetaCyc, so a group may be only a fragment of its pathway.

1. 2-dehydro-3-deoxy-D-gluconate-6-phosphate D-glyceraldehyde-3-phosphate-lyase, EC 4.1.2.-, 4.1.2.14
   2-Keto-3-deoxy-6-phosphogluconate <=> Pyruvate + Glyceraldehyde3-phosphate  (cytosol)
   Genes: FERPE_RS00655

2. sedoheptulose-7-phosphate:D-glyceraldehyde-3-phosphate glyceronetransferase, EC 2.2.1.2
   Glyceraldehyde3-phosphate + Sedoheptulose7-phosphate <=> D-fructose-6-phosphate + D-Erythrose4-phosphate  (cytosol)
   Genes: FERPE_RS09275

3. 2-deoxy-D-ribose-5-phosphate acetaldehyde-lyase (D-glyceraldehyde-3-phosphate-forming), EC 4.1.2.4
   deoxyribose-5-phosphate <=> Acetaldehyde + Glyceraldehyde3-phosphate  (cytosol)
   Genes: FERPE_RS00320

4. Sedoheptulose-7-phosphate:D-glyceraldehyde-3-phosphate glycolaldehyde transferase, EC 2.2.1.1
   Glyceraldehyde3-phosphate + Sedoheptulose7-phosphate <=> ribose-5-phosphate + D-Xylulose5-phosphate  (cytosol)
   Genes: FERPE_RS09630 or FERPE_RS06030 or FERPE_RS06035

5. D-ribose-5-phosphate aldose-ketose-isomerase, EC 5.3.1.6
   ribose-5-phosphate <=> D-Ribulose5-phosphate  (cytosol)
   Genes: FERPE_RS06015 and FERPE_RS04890

6. D-Ribulose-5-phosphate 3-epimerase, EC 5.1.3.1
   D-Ribulose5-phosphate <=> D-Xylulose5-phosphate  (cytosol)
   Genes: FERPE_RS05380

7. ATP:D-ribose 5-phosphotransferase, EC 2.7.1.15
   ATP + D-Ribose <=> ADP + H+ + ribose-5-phosphate  (cytosol)
   Genes: FERPE_RS06575 and FERPE_RS00730

8. ATP:D-ribose-5-phosphate diphosphotransferase, EC 2.7.6.1
   ATP + ribose-5-phosphate <=> AMP + H+ + PRPP  (cytosol)
   Genes: FERPE_RS04330

9. Deoxyribokinase, EC 2.7.1.15
   ADP + H+ + deoxyribose-5-phosphate <=> ATP + Thyminose  (cytosol)
   Genes: FERPE_RS06575 and FERPE_RS00730

10. ATP:D-Gluconate 6-phosphotransferase, EC 2.7.1.12
   ATP + GLCN <=> ADP + H+ + 6-Phospho-D-gluconate  (cytosol)
   Genes: FERPE_RS00645 and FERPE_RS00660

11. 6-Phospho-D-gluconate:NADP+ 2-oxidoreductase (decarboxylating), EC 1.1.1.351, 1.1.1.44
   NADP + 6-Phospho-D-gluconate => NADPH + CO2 + D-Ribulose5-phosphate  (cytosol)
   Genes: FERPE_RS00680